A KEGG organism pathway
Organism: Haloferax volcanii DS2 (Prokaryotes > Archaea > Methanobacteriota > Haloferax) (part 3 of 6)
Derived from the reference map by orthology, which does not show that the pathway is active here.

Reaction sequence 40 (genes listed for only part of it):
5. N-(5'-Phospho-D-1'-ribulosylformimino)-5-amino-1-(5''-phospho-D-ribosyl)-4-imidazolecarboxamide <=> D-erythro-1-(Imidazol-4-yl)glycerol 3-phosphate. N-(5'-Phospho-D-1'-ribulosylformimino)-5-amino-1-(5''-phospho-D-ribosyl)-4-imidazolecarboxamide + L-Glutamine <=> D-erythro-1-(Imidazol-4-yl)glycerol 3-phosphate + 1-(5'-Phosphoribosyl)-5-amino-4-imidazolecarboxamide + L-Glutamate (R04558, EC 4.3.2.10). Catalysed by imidazole glycerol-phosphate synthase subunit HisF: hisF (HVO_1044); imidazole glycerol-phosphate synthase subunit HisH: hisH (HVO_0448).
6. D-erythro-1-(Imidazol-4-yl)glycerol 3-phosphate <=> 3-(Imidazol-4-yl)-2-oxopropyl phosphate. D-erythro-1-(Imidazol-4-yl)glycerol 3-phosphate <=> 3-(Imidazol-4-yl)-2-oxopropyl phosphate + H2O (R03457, EC 4.2.1.19). Catalysed by imidazoleglycerol-phosphate dehydratase: hisB (HVO_2986).
7. 3-(Imidazol-4-yl)-2-oxopropyl phosphate <=> L-Histidinol phosphate. L-Histidinol phosphate + 2-Oxoglutarate <=> 3-(Imidazol-4-yl)-2-oxopropyl phosphate + L-Glutamate (R03243, EC 2.6.1.9). Catalysed by histidinol-phosphate aminotransferase: hisC (HVO_1295).
8. L-Histidinol phosphate <=> L-Histidinol. Reaction R03013. No gene is listed for this step.
9. L-Histidinol <=> L-Histidinal. L-Histidinol + NAD+ <=> L-Histidinal + NADH + H+ (R03012, EC 1.1.1.23). Catalysed by histidinol dehydrogenase: hisD (HVO_2675).
10. L-Histidinal <=> L-Histidine. L-Histidinal + H2O + NAD+ <=> L-Histidine + NADH + H+ (R01163, EC 1.1.1.23). Catalysed by histidinol dehydrogenase: hisD.

Reaction sequence 41 (genes listed for only part of it):
1. CO2 + D-Ribulose 1,5-bisphosphate <=> 3-Phospho-D-glycerate. D-Ribulose 1,5-bisphosphate + CO2 + H2O <=> 2 3-Phospho-D-glycerate (R00024, EC 4.1.1.39). Catalysed by ribulose-bisphosphate carboxylase large chain: rbcL.
2. 3-Phospho-D-glycerate <=> 3-Phospho-D-glyceroyl phosphate. Reaction R01512 (pgk), as in step 3 of reaction sequence 7.
3. 3-Phospho-D-glyceroyl phosphate <=> D-Glyceraldehyde 3-phosphate. Reaction R01061 (gap2, gap1), as in step 2 of reaction sequence 7. Alternatively: Reaction R01063 (gap1), as in step 2 of reaction sequence 7.
4. D-Glyceraldehyde 3-phosphate <=> Glycerone phosphate. Reaction R01015 (tpiA1, tpiA2), as in step 1 of reaction sequence 7.
5. D-Glyceraldehyde 3-phosphate + Glycerone phosphate <=> D-Fructose 1,6-bisphosphate. Reaction R01068 (fba1, HVO_2106, fba2), as in step 4 of reaction sequence 39.
6. D-Fructose 1,6-bisphosphate <=> D-Fructose 6-phosphate. D-Fructose 1,6-bisphosphate + H2O <=> D-Fructose 6-phosphate + Orthophosphate (R00762, EC 3.1.3.11). Catalysed by fructose-1,6-bisphosphatase I: fbp1 (HVO_1446), fbp2 (HVO_2131).
7. D-Fructose 6-phosphate + D-Glyceraldehyde 3-phosphate <=> D-Erythrose 4-phosphate + D-Xylulose 5-phosphate. Reaction R01067. No gene is listed for this step.
8. D-Erythrose 4-phosphate + Glycerone phosphate <=> Sedoheptulose 1,7-bisphosphate. Sedoheptulose 1,7-bisphosphate <=> Glycerone phosphate + D-Erythrose 4-phosphate (R01829, EC 4.1.2.13). Catalysed by fructose-bisphosphate aldolase, class II: fba1; fructose-bisphosphate aldolase, class I: HVO_2106.
9. From the product of step 7: D-Erythrose 4-phosphate + D-Fructose 6-phosphate <=> Sedoheptulose 7-phosphate + D-Glyceraldehyde 3-phosphate. Reaction R08575. No gene is listed for this step.
10. From the product of step 8: Sedoheptulose 1,7-bisphosphate <=> Sedoheptulose 7-phosphate. Reaction R01845. No gene is listed for this step.
11. Sedoheptulose 7-phosphate + D-Glyceraldehyde 3-phosphate <=> D-Ribose 5-phosphate + D-Xylulose 5-phosphate. Reaction R01641. No gene is listed for this step.
12. D-Ribose 5-phosphate <=> D-Ribulose 5-phosphate (R01056, EC 5.3.1.6). Catalysed by ribose 5-phosphate isomerase A: rpiA (HVO_0195).
13. From the product of step 11: D-Xylulose 5-phosphate <=> D-Ribulose 5-phosphate. Reaction R01529. No gene is listed for this step.
14. D-Ribulose 5-phosphate <=> D-Ribulose 1,5-bisphosphate. Reaction R01523. No gene is listed for this step.

Reaction sequence 42:
1. ADP <=> dADP. dADP + Thioredoxin disulfide + H2O <=> Thioredoxin + ADP (R02017, EC 1.17.4.1). Catalysed by ribonucleoside-diphosphate reductase alpha chain: nrdJ (HVO_2452).
2. dADP <=> dATP. ATP + dADP <=> ADP + dATP (R01137, EC 2.7.4.6). Catalysed by nucleoside-diphosphate kinase: ndk.
3. New starting compound: GDP <=> dGDP. dGDP + Thioredoxin disulfide + H2O <=> GDP + Thioredoxin (R02019, EC 1.17.4.1). Catalysed by ribonucleoside-diphosphate reductase alpha chain: nrdJ.
4. dGDP <=> dGTP. ATP + dGDP <=> ADP + dGTP (R01857, EC 2.7.4.6). Catalysed by nucleoside-diphosphate kinase: ndk.
5. New starting compound: CDP <=> dCDP. dCDP + Thioredoxin disulfide + H2O <=> Thioredoxin + CDP (R02024, EC 1.17.4.1). Catalysed by ribonucleoside-diphosphate reductase alpha chain: nrdJ.
6. dCDP <=> dCTP. ATP + dCDP <=> ADP + dCTP (R02326, EC 2.7.4.6). Catalysed by nucleoside-diphosphate kinase: ndk.
7. New starting compound: UDP <=> dUDP. dUDP + Thioredoxin disulfide + H2O <=> Thioredoxin + UDP (R02018, EC 1.17.4.1). Catalysed by ribonucleoside-diphosphate reductase alpha chain: nrdJ.
8. dUDP <=> dUTP. ATP + dUDP <=> ADP + dUTP (R02331, EC 2.7.4.6). Catalysed by nucleoside-diphosphate kinase: ndk.

Reaction sequence 43 (genes listed for only part of it):
1. L-Aspartate <=> 4-Phospho-L-aspartate. Reaction R00480 (lysC), as in step 1 of reaction sequence 11.
2. 4-Phospho-L-aspartate <=> L-Aspartate 4-semialdehyde. Reaction R02291 (asd), as in step 2 of reaction sequence 11.
3. L-Aspartate 4-semialdehyde <=> (2S,4S)-4-Hydroxy-2,3,4,5-tetrahydrodipicolinate. Reaction R10147. No gene is listed for this step.
4. (2S,4S)-4-Hydroxy-2,3,4,5-tetrahydrodipicolinate <=> 2,3,4,5-Tetrahydrodipicolinate. 2,3,4,5-Tetrahydrodipicolinate + NAD+ + H2O <=> (2S,4S)-4-Hydroxy-2,3,4,5-tetrahydrodipicolinate + NADH + H+ (R04198, EC 1.17.1.8). Catalysed by 4-hydroxy-tetrahydrodipicolinate reductase: dapB (HVO_1100). Alternatively: 2,3,4,5-Tetrahydrodipicolinate + NADP+ + H2O <=> (2S,4S)-4-Hydroxy-2,3,4,5-tetrahydrodipicolinate + NADPH + H+ (R04199, EC 1.17.1.8). Catalysed by 4-hydroxy-tetrahydrodipicolinate reductase: dapB.
5. 2,3,4,5-Tetrahydrodipicolinate <=> N-Succinyl-2-L-amino-6-oxoheptanedioate. Succinyl-CoA + 2,3,4,5-Tetrahydrodipicolinate + H2O <=> CoA + N-Succinyl-2-L-amino-6-oxoheptanedioate (R04365, EC 2.3.1.117). Catalysed by 2,3,4,5-tetrahydropyridine-2,6-dicarboxylate N-succinyltransferase: dapD (HVO_1099).
6. N-Succinyl-2-L-amino-6-oxoheptanedioate <=> N-Succinyl-LL-2,6-diaminoheptanedioate. Reaction R04475. No gene is listed for this step.
7. N-Succinyl-LL-2,6-diaminoheptanedioate <=> LL-2,6-Diaminoheptanedioate. N-Succinyl-LL-2,6-diaminoheptanedioate + H2O <=> Succinate + LL-2,6-Diaminoheptanedioate (R02734, EC 3.5.1.18). Catalysed by succinyl-diaminopimelate desuccinylase: HVO_A0634.
8. LL-2,6-Diaminoheptanedioate <=> meso-2,6-Diaminoheptanedioate (R02735, EC 5.1.1.7). Catalysed by diaminopimelate epimerase: dapF (HVO_1097).
9. meso-2,6-Diaminoheptanedioate <=> L-Lysine. meso-2,6-Diaminoheptanedioate <=> L-Lysine + CO2 (R00451, EC 4.1.1.20). Catalysed by diaminopimelate decarboxylase: lysA (HVO_1098).

Reaction sequence 44 (genes listed for only part of it):
1. Glycine <=> L-Serine. 5,10-Methylenetetrahydrofolate + Glycine + H2O <=> Tetrahydrofolate + L-Serine (R00945, EC 2.1.2.1). Catalysed by glycine hydroxymethyltransferase: glyA1 (HVO_2862), glyA2 (HVO_B0004).
2. L-Serine <=> Hydroxypyruvate. L-Serine + Glyoxylate <=> Hydroxypyruvate + Glycine (R00588, EC 2.6.1.45). Catalysed by alanine-glyoxylate transaminase / serine-glyoxylate transaminase / serine-pyruvate transaminase: HVO_2671.
3. Hydroxypyruvate <=> D-Glycerate. Reaction R01388. No gene is listed for this step.
4. D-Glycerate <=> 2-Phospho-D-glycerate. D-Glycerate + ATP <=> 2-Phospho-D-glycerate + ADP (R08572, EC 2.7.1.165). Catalysed by glycerate 2-kinase: HVO_1553.
5. 2-Phospho-D-glycerate <=> Phosphoenolpyruvate. Reaction R00658 (eno), as in step 5 of reaction sequence 7.
6. Phosphoenolpyruvate <=> Oxaloacetate. Reaction R00345 (ppc), as in step 3 of reaction sequence 36.
7. Oxaloacetate <=> (S)-Malate. Reaction R00342 (mdh), as in step 10 of reaction sequence 1.
8. (S)-Malate <=> L-Malyl-CoA. Reaction R01256. No gene is listed for this step.
9. L-Malyl-CoA <=> Glyoxylate. Reaction R00473 (aceB1, aceB2), as in step 5 of reaction sequence 6.
10. Glyoxylate <=> Glycine. Reaction R00588 (HVO_2671), as in step 2 of reaction sequence 44.

Reaction sequence 45 (genes listed for only part of it):
1. L-Aspartate <=> 4-Phospho-L-aspartate. Reaction R00480 (lysC), as in step 1 of reaction sequence 11.
2. 4-Phospho-L-aspartate <=> L-Aspartate 4-semialdehyde. Reaction R02291 (asd), as in step 2 of reaction sequence 11.
3. L-Aspartate 4-semialdehyde <=> L-Homoserine. Reaction R01773 (hom1, hom2), as in step 3 of reaction sequence 11. Alternatively: Reaction R01775 (hom1, hom2), as in step 3 of reaction sequence 11.
4. L-Homoserine <=> O-Succinyl-L-homoserine. Succinyl-CoA + L-Homoserine <=> CoA + O-Succinyl-L-homoserine (R01777, EC 2.3.1.46). Catalysed by homoserine O-acetyltransferase/O-succinyltransferase: metX (HVO_2998).
5. O-Succinyl-L-homoserine <=> L-Cystathionine. Reaction R03260. No gene is listed for this step.
6. From the product of step 3: L-Homoserine <=> O-Phospho-L-homoserine. Reaction R01771 (thrB), as in step 4 of reaction sequence 11.
7. O-Phospho-L-homoserine <=> L-Cystathionine. Reaction R13363. No gene is listed for this step.
8. L-Cystathionine <=> L-Homocysteine. Reaction R01286. No gene is listed for this step.
9. L-Homocysteine <=> L-Methionine. 5-Methyltetrahydropteroyltri-L-glutamate + L-Homocysteine <=> Tetrahydropteroyltri-L-glutamate + L-Methionine (R04405, EC 2.1.1.14). Catalysed by 5-methyltetrahydropteroyltriglutamate--homocysteine methyltransferase: metE1 (HVO_2742), metE2 (HVO_2743).

Reaction sequence 46 (genes listed for only part of it):
1. L-Glutamate <=> L-Glutamyl-tRNA(Glu). tRNA(Glu) + L-Glutamate + ATP <=> L-Glutamyl-tRNA(Glu) + Diphosphate + AMP (R05578, EC 6.1.1.17). Catalysed by glutamyl-tRNA synthetase: gltS (HVO_2726).
2. L-Glutamyl-tRNA(Glu) <=> (S)-4-Amino-5-oxopentanoate. L-Glutamyl-tRNA(Glu) + NADPH + H+ <=> (S)-4-Amino-5-oxopentanoate + tRNA(Glu) + NADP+ (R04109, EC 1.2.1.70). Catalysed by glutamyl-tRNA reductase: hemA (HVO_2311).
3. (S)-4-Amino-5-oxopentanoate <=> 5-Aminolevulinate. 5-Aminolevulinate <=> (S)-4-Amino-5-oxopentanoate (R02272, EC 5.4.3.8). Catalysed by glutamate-1-semialdehyde 2,1-aminomutase: hemL (HVO_0081).
4. 5-Aminolevulinate <=> Porphobilinogen. 2 5-Aminolevulinate <=> Porphobilinogen + 2 H2O (R00036, EC 4.2.1.24). Catalysed by porphobilinogen synthase: hemB (HVO_0087).
5. Porphobilinogen <=> Hydroxymethylbilane. 4 Porphobilinogen + H2O <=> Hydroxymethylbilane + 4 Ammonia (R00084, EC 2.5.1.61). Catalysed by hydroxymethylbilane synthase: hemC (HVO_0078).
6. Hydroxymethylbilane <=> Uroporphyrinogen III. Hydroxymethylbilane <=> Uroporphyrinogen III + H2O (R03165, EC 4.2.1.75). Catalysed by uroporphyrinogen-III synthase: hemD (HVO_0076).
7. Uroporphyrinogen III <=> Coproporphyrinogen III. Reaction R03197. No gene is listed for this step.
8. Coproporphyrinogen III <=> Protoporphyrinogen IX. Reaction R03220 or R06895. No gene is listed for this step.
9. Protoporphyrinogen IX <=> Protoporphyrin. Protoporphyrinogen IX + 3 Quinone <=> Protoporphyrin + 3 Hydroquinone (R09489, EC 1.3.5.3). Catalysed by menaquinone-dependent protoporphyrinogen oxidase: HVO_2669.
10. Protoporphyrin <=> Heme. Reaction R00310. No gene is listed for this step.

Reaction sequence 47 (genes listed for only part of it):
1. Uroporphyrinogen III <=> Precorrin 2. Reaction R03194 (sirA), as in step 1 of reaction sequence 37.
2. Precorrin 2 <=> Precorrin 3A. S-Adenosyl-L-methionine + Precorrin 2 <=> S-Adenosyl-L-homocysteine + Precorrin 3A + H+ (R03948, EC 2.1.1.130). Catalysed by precorrin-2/cobalt-factor-2 C20-methyltransferase: cbiL.
3. Precorrin 3A <=> Precorrin 3B. Reaction R05217. No gene is listed for this step.
4. Precorrin 3B <=> Precorrin 4. S-Adenosyl-L-methionine + Precorrin 3B <=> S-Adenosyl-L-homocysteine + Precorrin 4 (R05180, EC 2.1.1.131). Catalysed by precorrin-3B C17-methyltransferase / cobalt-factor III methyltransferase: cbiH2, cbiH1.
5. Precorrin 4 <=> Precorrin 5. S-Adenosyl-L-methionine + Precorrin 4 <=> S-Adenosyl-L-homocysteine + Precorrin 5 (R05181, EC 2.1.1.133). Catalysed by precorrin-4/cobalt-precorrin-4 C11-methyltransferase: cbiF.
6. Precorrin 5 <=> Precorrin 6X. Reaction R05219. No gene is listed for this step.
7. Precorrin 6X <=> Precorrin 6Y. Reaction R05150. No gene is listed for this step.
8. Precorrin 6Y <=> Precorrin 8X. Reaction R05149. No gene is listed for this step.
9. Precorrin 8X <=> Hydrogenobyrinate (R05177, EC 5.4.99.61). Catalysed by precorrin-8X/cobalt-precorrin-8 methylmutase: cbiC.
10. Hydrogenobyrinate <=> Hydrogenobyrinate a,c diamide. Hydrogenobyrinate + 2 L-Glutamine + 2 ATP + 2 H2O <=> Hydrogenobyrinate a,c diamide + 2 Orthophosphate + 2 L-Glutamate + 2 ADP (R05224, EC 6.3.5.9). Catalysed by cobyrinic acid a,c-diamide synthase: cbiA.
11. Hydrogenobyrinate a,c diamide <=> Cob(II)yrinate a,c diamide. Hydrogenobyrinate a,c diamide + Cobalt ion + ATP + H2O <=> Cob(II)yrinate a,c diamide + Orthophosphate + ADP + H+ (R05227, EC 6.6.1.2). Catalysed by cobaltochelatase CobN: cobN (HVO_B0050).

Reaction sequence 48 (genes listed for only part of it):
1. Chorismate <=> Isochorismate (R01717, EC 5.4.4.2). Catalysed by menaquinone-specific isochorismate synthase: menF (HVO_1470).
2. Isochorismate <=> 2-Succinyl-5-enolpyruvyl-6-hydroxy-3-cyclohexene-1-carboxylate. Isochorismate + 2-Oxoglutarate <=> 2-Succinyl-5-enolpyruvyl-6-hydroxy-3-cyclohexene-1-carboxylate + CO2 (R08165, EC 2.2.1.9). Catalysed by 2-succinyl-5-enolpyruvyl-6-hydroxy-3-cyclohexene-1-carboxylate synthase: menD (HVO_1469).
3. 2-Succinyl-5-enolpyruvyl-6-hydroxy-3-cyclohexene-1-carboxylate <=> (1R,6R)-6-Hydroxy-2-succinylcyclohexa-2,4-diene-1-carboxylate. Reaction R08166. No gene is listed for this step.
4. (1R,6R)-6-Hydroxy-2-succinylcyclohexa-2,4-diene-1-carboxylate <=> 2-Succinylbenzoate. 2-Succinylbenzoate + H2O <=> (1R,6R)-6-Hydroxy-2-succinylcyclohexa-2,4-diene-1-carboxylate (R04031, EC 4.2.1.113). Catalysed by o-succinylbenzoate synthase: menC (HVO_1461).
5. 2-Succinylbenzoate <=> 2-Succinylbenzoyl-CoA. ATP + 2-Succinylbenzoate + CoA <=> AMP + Diphosphate + 2-Succinylbenzoyl-CoA (R04030, EC 6.2.1.26). Catalysed by o-succinylbenzoate---CoA ligase: menE (HVO_1375).
6. 2-Succinylbenzoyl-CoA <=> 1,4-Dihydroxy-2-naphthoyl-CoA. 2-Succinylbenzoyl-CoA <=> 1,4-Dihydroxy-2-naphthoyl-CoA + H2O (R07263, EC 4.1.3.36). Catalysed by naphthoate synthase: menB (HVO_1465).
7. 1,4-Dihydroxy-2-naphthoyl-CoA <=> 1,4-Dihydroxy-2-naphthoate. Reaction R07262. No gene is listed for this step.
8. 1,4-Dihydroxy-2-naphthoate + all-trans-Polyprenyl diphosphate <=> Demethylmenaquinol. all-trans-Polyprenyl diphosphate + 1,4-Dihydroxy-2-naphthoate <=> Demethylmenaquinol + Diphosphate + CO2 (R10757, EC 2.5.1.74). Catalysed by 1,4-dihydroxy-2-naphthoate polyprenyltransferase: menA (HVO_1462).
9. Demethylmenaquinol <=> Menaquinol. Reaction R09736. No gene is listed for this step.

Reaction sequence 49 (genes listed for only part of it):
1. Cob(II)yrinate a,c diamide <=> Adenosyl cobyrinate a,c diamide. 2 ATP + 2 Cob(II)yrinate a,c diamide + [Reduced NADPH---hemoprotein reductase] <=> 2 Triphosphate + 2 Adenosyl cobyrinate a,c diamide + [Oxidized NADPH---hemoprotein reductase] (R12184, EC 2.5.1.17). Catalysed by cob(I)alamin adenosyltransferase: pduO (HVO_2395); cob(I)alamin adenosyltransferase: cobA (HVO_A0488).
2. Adenosyl cobyrinate a,c diamide <=> Adenosyl cobyrinate hexaamide. Adenosyl cobyrinate a,c diamide + 4 L-Glutamine + 4 ATP + 4 H2O <=> Adenosyl cobyrinate hexaamide + 4 L-Glutamate + 4 Orthophosphate + 4 ADP (R05225, EC 6.3.5.10). Catalysed by adenosylcobyric acid synthase: cbiP (HVO_A0553).
3. Adenosyl cobyrinate hexaamide <=> Adenosyl cobinamide. ATP + Adenosyl cobyrinate hexaamide + (R)-1-Aminopropan-2-ol <=> ADP + Orthophosphate + Adenosyl cobinamide (R07302, EC 6.3.1.10). Catalysed by adenosylcobinamide-phosphate synthase: cbiB (HVO_0587).
4. Adenosyl cobinamide <=> Adenosyl cobinamide phosphate. Reaction R05221 or R06558. No gene is listed for this step.
  Alternative to steps 3-4: Adenosyl cobyrinate hexaamide <=> Adenosyl cobinamide phosphate. Adenosyl cobyrinate hexaamide + D-1-Aminopropan-2-ol O-phosphate + ATP <=> Adenosyl cobinamide phosphate + ADP + Orthophosphate (R06529, EC 6.3.1.10). Catalysed by adenosylcobinamide-phosphate synthase: cbiB.
5. Adenosyl cobinamide phosphate <=> Adenosine-GDP-cobinamide. Adenosyl cobinamide phosphate + GTP <=> Adenosine-GDP-cobinamide + Diphosphate (R05222, EC 2.7.7.62). Catalysed by adenosylcobinamide-phosphate guanylyltransferase: cobY (HVO_0589).
6. New starting compound: Dimethylbenzimidazole <=> N1-(5-Phospho-alpha-D-ribosyl)-5,6-dimethylbenzimidazole. Reaction R04148. No gene is listed for this step.
7. N1-(5-Phospho-alpha-D-ribosyl)-5,6-dimethylbenzimidazole <=> alpha-Ribazole. Reaction R04594. No gene is listed for this step.
8. Adenosine-GDP-cobinamide + alpha-Ribazole <=> Cobamide coenzyme. Cobamide coenzyme + GMP <=> Adenosine-GDP-cobinamide + alpha-Ribazole (R05223, EC 2.7.8.26). Catalysed by adenosylcobinamide-GDP ribazoletransferase: cobS (HVO_0588).

Reaction sequence 50:
1. UDP <=> dUDP. Reaction R02018 (nrdJ), as in step 7 of reaction sequence 42.
2. dUDP <=> dUTP. Reaction R02331 (ndk), as in step 8 of reaction sequence 42.
3. dUTP <=> dUMP. dUTP + H2O <=> dUMP + Diphosphate (R02100, EC 3.6.1.23). Catalysed by dUTP diphosphatase: dut (HVO_1956).
4. dUMP <=> dTMP. dUMP + 5,10-Methylenetetrahydrofolate <=> Dihydrofolate + dTMP (R02101, EC 2.1.1.45). Catalysed by thymidylate synthase: hts (HVO_2918).
5. dTMP <=> dTDP. ATP + dTMP <=> ADP + dTDP (R02094, EC 2.7.4.9). Catalysed by dTMP kinase: tmk (HVO_2207).
6. dTDP <=> dTTP. ATP + dTDP <=> ADP + dTTP (R02093, EC 2.7.4.6). Catalysed by nucleoside-diphosphate kinase: ndk.

Reaction sequence 51 (genes listed for only part of it):
1. Oxaloacetate + Propanoyl-CoA <=> 2-Methylcitrate. 2-Methylcitrate + CoA <=> Propanoyl-CoA + Oxaloacetate + H2O (R00931, EC 2.3.3.5). Catalysed by 2-methylcitrate synthase: citZ.
2. 2-Methylcitrate <=> 2-Methyl-trans-aconitate. Reaction R11263. No gene is listed for this step.
3. 2-Methyl-trans-aconitate <=> (Z)-But-2-ene-1,2,3-tricarboxylate. Reaction R11264. No gene is listed for this step.
4. (Z)-But-2-ene-1,2,3-tricarboxylate <=> (2S,3R)-3-Hydroxybutane-1,2,3-tricarboxylate. (2S,3R)-3-Hydroxybutane-1,2,3-tricarboxylate <=> (Z)-But-2-ene-1,2,3-tricarboxylate + H2O (R04425, EC 4.2.1.99). Catalysed by aconitate hydratase A / 2-methylisocitrate dehydratase: citB2.
5. (2S,3R)-3-Hydroxybutane-1,2,3-tricarboxylate <=> Succinate. (2S,3R)-3-Hydroxybutane-1,2,3-tricarboxylate <=> Pyruvate + Succinate (R00409, EC 4.1.3.30). Catalysed by isocitrate/methylisocitrate lyase: aceA.
6. Succinate <=> Fumarate. Reaction R02164 (sdhA, sdhB, sdhC, sdhD), as in step 8 of reaction sequence 1.
7. Fumarate <=> (S)-Malate. Reaction R01082 (fumC), as in step 9 of reaction sequence 1.
8. (S)-Malate <=> Oxaloacetate. Reaction R00342 (mdh), as in step 10 of reaction sequence 1.

Reaction sequence 52:
1. L-Aspartate <=> Iminoaspartate. L-Aspartate + Oxygen <=> Iminoaspartate + Hydrogen peroxide (R00481, EC 1.4.3.16). Catalysed by L-aspartate oxidase: nadB (HVO_2580).
2. Iminoaspartate <=> Quinolinate. Quinolinate + 2 H2O + Orthophosphate <=> Iminoaspartate + Glycerone phosphate (R04292, EC 2.5.1.72). Catalysed by quinolinate synthase: nadA (HVO_2581).
3. Quinolinate <=> Nicotinate D-ribonucleotide. Nicotinate D-ribonucleotide + Diphosphate + CO2 <=> Quinolinate + 5-Phospho-alpha-D-ribose 1-diphosphate (R03348, EC 2.4.2.19). Catalysed by nicotinate-nucleotide pyrophosphorylase (carboxylating): nadC (HVO_2579).
4. Nicotinate D-ribonucleotide <=> Deamino-NAD+. ATP + Nicotinate D-ribonucleotide <=> Diphosphate + Deamino-NAD+ (R03005, EC 2.7.7.1). Catalysed by nicotinamide-nucleotide adenylyltransferase: nadM (HVO_0782).
5. Deamino-NAD+ <=> NAD+. ATP + Deamino-NAD+ + Ammonia <=> AMP + Diphosphate + NAD+ (R00189, EC 6.3.1.5). Catalysed by NAD+ synthase: nadE (HVO_1878).

Reaction sequence 53 (genes listed for only part of it):
1. D-Galactonate <=> 2-Dehydro-3-deoxy-D-galactonate. D-Galactonate <=> 2-Dehydro-3-deoxy-D-galactonate + H2O (R03033, EC 4.2.1.140, 4.2.1.6). Catalysed by galactonate dehydratase: dgoD1 (HVO_A0331); gluconate/galactonate dehydratase: gnaD.
2. 2-Dehydro-3-deoxy-D-galactonate <=> 2-Dehydro-3-deoxy-6-phospho-D-galactonate. Reaction R03387. No gene is listed for this step.
3. 2-Dehydro-3-deoxy-6-phospho-D-galactonate <=> D-Glyceraldehyde 3-phosphate. 2-Dehydro-3-deoxy-6-phospho-D-galactonate <=> Pyruvate + D-Glyceraldehyde 3-phosphate (R01064, EC 4.1.2.55). Catalysed by 2-dehydro-3-deoxy-phosphogluconate/2-dehydro-3-deoxy-6-phosphogalactonate aldolase: kdgA1, kdgA2, kdgA3.
4. D-Glyceraldehyde 3-phosphate <=> 3-Phospho-D-glyceroyl phosphate. Reaction R01061 (gap2, gap1), as in step 2 of reaction sequence 7. Alternatively: Reaction R01063 (gap1), as in step 2 of reaction sequence 7.
5. 3-Phospho-D-glyceroyl phosphate <=> 3-Phospho-D-glycerate. Reaction R01512 (pgk), as in step 3 of reaction sequence 7.

Reaction sequence 54 (genes listed for only part of it):
1. GTP <=> 2,5-Diamino-6-(5-phospho-D-ribosylamino)pyrimidin-4(3H)-one. Reaction R00425. No gene is listed for this step.
2. 2,5-Diamino-6-(5-phospho-D-ribosylamino)pyrimidin-4(3H)-one => 2,5-Diamino-6-(5-phospho-D-ribitylamino)pyrimidin-4(3H)-one. 2,5-Diamino-6-(5-phospho-D-ribosylamino)pyrimidin-4(3H)-one + NADH + H+ <=> 2,5-Diamino-6-(5-phospho-D-ribitylamino)pyrimidin-4(3H)-one + NAD+ (R09375, EC 1.1.1.302). Catalysed by 2,5-diamino-6-(ribosylamino)-4(3H)-pyrimidinone 5'-phosphate reductase: ribG (HVO_1341). Alternatively: 2,5-Diamino-6-(5-phospho-D-ribosylamino)pyrimidin-4(3H)-one + NADPH + H+ <=> 2,5-Diamino-6-(5-phospho-D-ribitylamino)pyrimidin-4(3H)-one + NADP+ (R09376, EC 1.1.1.302). Catalysed by 2,5-diamino-6-(ribosylamino)-4(3H)-pyrimidinone 5'-phosphate reductase: ribG.
3. 2,5-Diamino-6-(5-phospho-D-ribitylamino)pyrimidin-4(3H)-one <=> 5-Amino-6-(5'-phospho-D-ribitylamino)uracil. Reaction R09377. No gene is listed for this step.
4. 5-Amino-6-(5'-phospho-D-ribitylamino)uracil <=> 5-Amino-6-(1-D-ribitylamino)uracil. Reaction R07280. No gene is listed for this step.
5. New starting compound: D-Ribulose 5-phosphate <=> L-3,4-Dihydroxybutan-2-one 4-phosphate. D-Ribulose 5-phosphate <=> L-3,4-Dihydroxybutan-2-one 4-phosphate + Formate (R07281, EC 4.1.99.12). Catalysed by 3,4-dihydroxy 2-butanone 4-phosphate synthase: ribB (HVO_0327).
6. 5-Amino-6-(1-D-ribitylamino)uracil + L-3,4-Dihydroxybutan-2-one 4-phosphate <=> 6,7-Dimethyl-8-(D-ribityl)lumazine. 5-Amino-6-(1-D-ribitylamino)uracil + L-3,4-Dihydroxybutan-2-one 4-phosphate <=> 6,7-Dimethyl-8-(D-ribityl)lumazine + 2 H2O + Orthophosphate (R04457, EC 2.5.1.78). Catalysed by 6,7-dimethyl-8-ribityllumazine synthase: ribH (HVO_0974).
7. 6,7-Dimethyl-8-(D-ribityl)lumazine <=> Riboflavin. 2 6,7-Dimethyl-8-(D-ribityl)lumazine <=> Riboflavin + 5-Amino-6-(1-D-ribitylamino)uracil (R00066, EC 2.5.1.9). Catalysed by riboflavin synthase: ribE (HVO_0409).
8. Riboflavin <=> FMN. Reaction R00549. No gene is listed for this step.
9. FMN <=> FAD. ATP + FMN <=> Diphosphate + FAD (R00161, EC 2.7.7.2). Catalysed by FAD synthetase: ribL (HVO_1015).

Reaction sequence 55 (genes listed for only part of it):
1. Phosphoenolpyruvate + D-Erythrose 4-phosphate <=> 2-Dehydro-3-deoxy-D-arabino-heptonate 7-phosphate. Reaction R01826. No gene is listed for this step.
2. 2-Dehydro-3-deoxy-D-arabino-heptonate 7-phosphate <=> 3-Dehydroquinate. Reaction R03083. No gene is listed for this step.
3. 3-Dehydroquinate <=> 3-Dehydroshikimate. 3-Dehydroquinate <=> 3-Dehydroshikimate + H2O (R03084, EC 4.2.1.10). Catalysed by 3-dehydroquinate dehydratase I: aroD1 (HVO_0602).
4. 3-Dehydroshikimate <=> Shikimate. Reaction R02413. No gene is listed for this step.
5. Shikimate <=> Shikimate 3-phosphate. ATP + Shikimate <=> ADP + Shikimate 3-phosphate (R02412, EC 2.7.1.71). Catalysed by shikimate kinase: aroK (HVO_1323).
6. Shikimate 3-phosphate <=> 5-O-(1-Carboxyvinyl)-3-phosphoshikimate. Phosphoenolpyruvate + Shikimate 3-phosphate <=> Orthophosphate + 5-O-(1-Carboxyvinyl)-3-phosphoshikimate (R03460, EC 2.5.1.19). Catalysed by 3-phosphoshikimate 1-carboxyvinyltransferase: aroA (HVO_1308).
7. 5-O-(1-Carboxyvinyl)-3-phosphoshikimate <=> Chorismate. 5-O-(1-Carboxyvinyl)-3-phosphoshikimate <=> Chorismate + Orthophosphate (R01714, EC 4.2.3.5). Catalysed by chorismate synthase: aroC (HVO_1306).

Reaction sequence 56 (genes listed for only part of it):
1. L-2-Aminoadipate <=> LysW-gamma-L-alpha-aminoadipate. Reaction R09775. No gene is listed for this step.
2. LysW-gamma-L-alpha-aminoadipate <=> LysW-gamma-L-alpha-aminoadipyl 6-phosphate. LysW-gamma-L-alpha-aminoadipate + ATP <=> LysW-gamma-L-alpha-aminoadipyl 6-phosphate + ADP (R09776, EC 2.7.2.17). Catalysed by [amino group carrier protein]-L-2-aminoadipate/L-glutamate 6-kinase: argB.
3. LysW-gamma-L-alpha-aminoadipyl 6-phosphate <=> LysW-gamma-L-alpha-aminoadipate 6-semialdehyde. LysW-gamma-L-alpha-aminoadipyl 6-phosphate + NADPH + H+ <=> LysW-gamma-L-alpha-aminoadipate 6-semialdehyde + NADP+ + Orthophosphate (R09777, EC 1.2.1.103). Catalysed by [amino group carrier protein]-6-phospho-L-2-aminoadipate/5-phospho-L-glutamate reductase: argC.
4. LysW-gamma-L-alpha-aminoadipate 6-semialdehyde <=> LysW-gamma-L-lysine. LysW-gamma-L-alpha-aminoadipate 6-semialdehyde + L-Glutamate <=> LysW-gamma-L-lysine + 2-Oxoglutarate (R09778, EC 2.6.1.118). Catalysed by [amino-group carrier protein]-gamma-(L-lysyl/L-ornithyl)-L-glutamate aminotransferase: argD.
5. LysW-gamma-L-lysine <=> L-Lysine. LysW-gamma-L-lysine + H2O <=> L-Lysine + alpha-Aminoadipate carrier protein LysW (R09779, EC 3.5.1.130). Catalysed by [amino group carrier protein]-lysine/ornithine hydrolase: argE.

Reaction sequence 57 (genes listed for only part of it):
1. Uracil <=> 5,6-Dihydrouracil. Reaction R00978 or R00977. No gene is listed for this step.
2. 5,6-Dihydrouracil <=> 3-Ureidopropionate. 5,6-Dihydrouracil + H2O <=> 3-Ureidopropionate (R02269, EC 3.5.2.2). Catalysed by dihydropyrimidinase: pucH2 (HVO_A0303), HVO_A0570, pucH1 (HVO_B0302).
3. 3-Ureidopropionate <=> beta-Alanine. 3-Ureidopropionate + H2O <=> beta-Alanine + CO2 + Ammonia (R00905, EC 3.5.1.6). Catalysed by beta-ureidopropionase / N-carbamoyl-L-amino-acid hydrolase: amaB2 (HVO_A0295), amaB3 (HVO_A0341), amaB4 (HVO_B0306).
4. New starting compound: Thymine <=> (R)-5,6-Dihydrothymine. Reaction R01415 or R11026. No gene is listed for this step.
5. (R)-5,6-Dihydrothymine <=> (R)-3-Ureidoisobutyrate. (R)-5,6-Dihydrothymine + H2O <=> (R)-3-Ureidoisobutyrate (R03055, EC 3.5.2.2). Catalysed by dihydropyrimidinase: pucH2, HVO_A0570, pucH1.
6. (R)-3-Ureidoisobutyrate <=> (R)-3-Amino-2-methylpropanoate. (R)-3-Ureidoisobutyrate + H2O <=> (R)-3-Amino-2-methylpropanoate + CO2 + Ammonia (R04666, EC 3.5.1.6). Catalysed by beta-ureidopropionase / N-carbamoyl-L-amino-acid hydrolase: amaB2, amaB3, amaB4.

Reaction sequence 58 (genes listed for only part of it):
1. IMP <=> Xanthosine 5'-phosphate. IMP + NAD+ + H2O <=> Xanthosine 5'-phosphate + NADH + H+ (R01130, EC 1.1.1.205). Catalysed by IMP dehydrogenase: guaB1 (HVO_1273), guaB2 (HVO_A0584).
2. Xanthosine 5'-phosphate <=> GMP. ATP + Xanthosine 5'-phosphate + Ammonia <=> AMP + Diphosphate + GMP (R01230, EC 6.3.5.2). Catalysed by GMP synthase (glutamine-hydrolysing): guaAa2 (HVO_0208), guaAa3 (HVO_0485), guaAa1 (HVO_0647), guaAb (HVO_2625). Alternatively: ATP + Xanthosine 5'-phosphate + L-Glutamine + H2O <=> AMP + Diphosphate + GMP + L-Glutamate (R01231, EC 6.3.5.2). Catalysed by GMP synthase (glutamine-hydrolysing): guaAa2, guaAa3, guaAa1, guaAb.
3. GMP <=> GDP. Reaction R00332. No gene is listed for this step.
4. GDP <=> GTP. ATP + GDP <=> ADP + GTP (R00330, EC 2.7.4.6). Catalysed by nucleoside-diphosphate kinase: ndk.

Name of this pathway: Metabolic pathways - Haloferax volcanii DS2
KEGG pathway hvo01100
